ubiquinol-7 biosynthesis (prokaryotic) in Diaphorobacter nitroreducens
Subsystem of Diaphorobacter-nitroreducens (paromita98/RECONSTRUCTION-OF-GENOME-SCALE-METABOLIC-MODEL), a genome-scale metabolic model of Diaphorobacter nitroreducens. It holds 12 reactions and 3 genes.

1. rxn03391 (rxn03391_c0), EC 2.1.1.201
   S-Adenosyl-L-methionine + 2-Hexaprenyl-6-methoxy-1,4-benzoquinone -> H+ + S-Adenosyl-homocysteine + 2-Hexaprenyl-3-methyl-6-methoxy-1,4-benzoquinone  (cytosol)
   Genes: NZ_CP016278_1_2344291_2343566

2. S-adenosyl-L-methionine:3-(all-trans-octaprenyl)benzene-1,2-diol 2-O-methyltransferase (rxn03395_c0), EC 2.1.1.222
   S-Adenosyl-L-methionine + 2-Octaprenyl-6-hydroxyphenol <-> H+ + S-Adenosyl-homocysteine + 2-Octaprenyl-6-methoxyphenol  (cytosol)
   Genes: NZ_CP016278_1_1543061_1542366

3. S-adenosyl-L-methionine:2-nonaprenyl-3-methyl-5-hydroxy-6-methoxy-1,4-benzoquinone 3-O-methyltransferase (rxn05003_c0), EC 2.1.1.64
   S-Adenosyl-L-methionine + 3-Demethylubiquinone-9 <-> S-Adenosyl-homocysteine + Ubiquinone-9  (cytosol)
   Genes: NZ_CP016278_1_1543061_1542366

4. 5-demethylubiquinone-8 methyltransferase (rxn08353_c0), EC 2.1.1.64
   S-Adenosyl-L-methionine + 2-Octaprenyl-3-methyl-5-hydroxy-6-methoxy-1,4-benzoquinol <-> H+ + S-Adenosyl-homocysteine + Ubiquinol-8  (cytosol)
   Genes: NZ_CP016278_1_1543061_1542366

5. 3-demethylubiquinone-9 3-o-methyltransferase (rxn11946_c0), EC 2.1.1.64
   S-Adenosyl-L-methionine + 2-Octaprenyl-3-methyl-5-hydroxy-6-methoxy-1,4-benzoquinone <-> H+ + S-Adenosyl-homocysteine + Ubiquinone-8  (cytosol)
   Genes: NZ_CP016278_1_1543061_1542366

6. S-adenosyl-L-methionine:3-polyprenylcatechol 1-O-methyltransferase (rxn14029_c0), EC 2.1.1.222
   S-Adenosyl-L-methionine + 3-Polyprenylcatechol <-> H+ + S-Adenosyl-homocysteine + 2-Polyprenyl-6-methoxyphenol  (cytosol)
   Genes: NZ_CP016278_1_1543061_1542366

7. R08781 (rxn15785_c0), EC 2.1.1.64
   S-Adenosyl-L-methionine + 2-Polyprenyl-3-methyl-5-hydroxy-6-methoxy-1,4-benzoquinone <-> H+ + S-Adenosyl-homocysteine + Q  (cytosol)
   Genes: NZ_CP016278_1_1543061_1542366

8. rxn03397_c0, EC 2.1.1.201
   S-Adenosyl-L-methionine + 2-Octaprenyl-6-methoxy-1,4-benzoquinone -> H+ + S-Adenosyl-homocysteine + 2-Octaprenyl-3-methyl-6-methoxy-1,4-benzoquinone  (cytosol)
   Genes: NZ_CP016278_1_2344291_2343566

9. rxn03894 (rxn03894_c0), EC 2.5.1.39
   4-Hydroxybenzoate + all-trans-Hexaprenyl diphosphate -> PPi + H+ + 3-Hexaprenyl-4-hydroxybenzoate  (cytosol)
   Genes: NZ_CP016278_1_2859521_2858607

10. solanesyl-diphosphate:4-hydroxybenzoate nonaprenyltransferase (rxn05034_c0), EC 2.5.1.39
   4-Hydroxybenzoate + Solanesyl diphosphate -> PPi + H+ + Nonaprenyl-4-hydroxybenzoate  (cytosol)
   Genes: NZ_CP016278_1_2859521_2858607

11. 2-Octaprenyl-6-methoxy-benzoquinol methylase (rxn09039_c0), EC 2.1.1.201
   S-Adenosyl-L-methionine + 2-Octaprenyl-6-methoxy-1,4-benzoquinol -> H+ + S-Adenosyl-homocysteine + 2-Octaprenyl3-methyl-6-methoxy- 1,4-benzoquinol  (cytosol)
   Genes: NZ_CP016278_1_2344291_2343566

12. R08774 (rxn15783_c0), EC 2.1.1.201
   S-Adenosyl-L-methionine + 2-Polyprenyl-6-methoxy-1,4-benzoquinone -> H+ + S-Adenosyl-homocysteine + 2-Polyprenyl-3-methyl-6-methoxy-1,4-benzoquinone  (cytosol)
   Genes: NZ_CP016278_1_2344291_2343566